Reactions with no subsystem in Kluyveromyces marxianus (part 3 of 3)
Subsystem of The Consensus Genome-Scale Metabolic Model of Kluyveromyces marxianus (LabFisUFV/KmarxianusEthanol), a genome-scale metabolic model of Kluyveromyces marxianus. It holds 991 reactions and 928 genes.

663. usage_prot_W0TDC6
   prot_pool → prot_W0TDC6  (cytoplasm)
   Genes: KLMA_40105

664. usage_prot_W0TDD2
   prot_pool → prot_W0TDD2  (cytoplasm)
   Genes: CTT1

665. usage_prot_W0TDD4
   prot_pool → prot_W0TDD4  (cytoplasm)
   Genes: EHD3

666. usage_prot_W0TDD9
   prot_pool → prot_W0TDD9  (cytoplasm)
   Genes: HEM13

667. usage_prot_W0TDE1
   prot_pool → prot_W0TDE1  (cytoplasm)
   Genes: DIP5

668. usage_prot_W0TDE8
   prot_pool → prot_W0TDE8  (cytoplasm)
   Genes: PIS1

669. usage_prot_W0TDE9
   prot_pool → prot_W0TDE9  (cytoplasm)
   Genes: TPI1

670. usage_prot_W0TDF9
   prot_pool → prot_W0TDF9  (cytoplasm)
   Genes: NTE1

671. usage_prot_W0TDG7
   prot_pool → prot_W0TDG7  (cytoplasm)
   Genes: CTA1

672. usage_prot_W0TDH0
   prot_pool → prot_W0TDH0  (cytoplasm)
   Genes: PEX3

673. usage_prot_W0TDH2
   prot_pool → prot_W0TDH2  (cytoplasm)
   Genes: DUT1

674. usage_prot_W0TDH3
   prot_pool → prot_W0TDH3  (cytoplasm)
   Genes: PDE1

675. usage_prot_W0TDH4
   prot_pool → prot_W0TDH4  (cytoplasm)
   Genes: CAX4

676. usage_prot_W0TDH9
   prot_pool → prot_W0TDH9  (cytoplasm)
   Genes: FKS1

677. usage_prot_W0TDI0
   prot_pool → prot_W0TDI0  (cytoplasm)
   Genes: COQ1

678. usage_prot_W0TDI2
   prot_pool → prot_W0TDI2  (cytoplasm)
   Genes: SNL1

679. usage_prot_W0TDJ3
   prot_pool → prot_W0TDJ3  (cytoplasm)
   Genes: KLMA_60426

680. usage_prot_W0TDJ9
   prot_pool → prot_W0TDJ9  (cytoplasm)
   Genes: YJU3

681. usage_prot_W0TDL3
   prot_pool → prot_W0TDL3  (cytoplasm)
   Genes: SAM3

682. usage_prot_W0TDL8
   prot_pool → prot_W0TDL8  (cytoplasm)
   Genes: SLC1

683. usage_prot_W0TDM8
   prot_pool → prot_W0TDM8  (cytoplasm)
   Genes: PFK2

684. usage_prot_W0TDN1
   prot_pool → prot_W0TDN1  (cytoplasm)
   Genes: SPE4

685. usage_prot_W0TDN5
   prot_pool → prot_W0TDN5  (cytoplasm)
   Genes: CYT2

686. usage_prot_W0TDP3
   prot_pool → prot_W0TDP3  (cytoplasm)
   Genes: THS1

687. usage_prot_W0TDP4
   prot_pool → prot_W0TDP4  (cytoplasm)
   Genes: KLMA_50267

688. usage_prot_W0TDP7
   prot_pool → prot_W0TDP7  (cytoplasm)
   Genes: KLMA_60481

689. usage_prot_W0TDP8
   prot_pool → prot_W0TDP8  (cytoplasm)
   Genes: ADH2

690. usage_prot_W0TDQ2
   prot_pool → prot_W0TDQ2  (cytoplasm)
   Genes: RIB7

691. usage_prot_W0TDS0
   prot_pool → prot_W0TDS0  (cytoplasm)
   Genes: ILV1

692. usage_prot_W0TDS2
   prot_pool → prot_W0TDS2  (cytoplasm)
   Genes: PDR5

693. usage_prot_W0TDT2
   prot_pool → prot_W0TDT2  (cytoplasm)
   Genes: CDC19

694. usage_prot_W0TDU0
   prot_pool → prot_W0TDU0  (cytoplasm)
   Genes: FAP7

695. usage_prot_W0TDU6
   prot_pool → prot_W0TDU6  (cytoplasm)
   Genes: KLMA_50327

696. usage_prot_W0TDU9
   prot_pool → prot_W0TDU9  (cytoplasm)
   Genes: SEO1

697. usage_prot_W0TDV7
   prot_pool → prot_W0TDV7  (cytoplasm)
   Genes: NUS1

698. usage_prot_W0TDV8
   prot_pool → prot_W0TDV8  (cytoplasm)
   Genes: ALG9

699. usage_prot_W0TDW1
   prot_pool → prot_W0TDW1  (cytoplasm)
   Genes: QNS1

700. usage_prot_W0TDW6
   prot_pool → prot_W0TDW6  (cytoplasm)
   Genes: URE2

701. usage_prot_W0TDX2
   prot_pool → prot_W0TDX2  (cytoplasm)
   Genes: KHT2

702. usage_prot_W0TDX5
   prot_pool → prot_W0TDX5  (cytoplasm)
   Genes: MET22

703. usage_prot_W0TDX7
   prot_pool → prot_W0TDX7  (cytoplasm)
   Genes: FLX1

704. usage_prot_W0TDX8
   prot_pool → prot_W0TDX8  (cytoplasm)
   Genes: ISW2

705. usage_prot_W0TDY2
   prot_pool → prot_W0TDY2  (cytoplasm)
   Genes: KGD1

706. usage_prot_W0TDY6
   prot_pool → prot_W0TDY6  (cytoplasm)
   Genes: TIM18

707. usage_prot_W0TDZ4
   prot_pool → prot_W0TDZ4  (cytoplasm)
   Genes: PHO89

708. usage_prot_W0TE02
   prot_pool → prot_W0TE02  (cytoplasm)
   Genes: DPH5

709. usage_prot_W0TE03
   prot_pool → prot_W0TE03  (cytoplasm)
   Genes: LEU4

710. usage_prot_W0TE06
   prot_pool → prot_W0TE06  (cytoplasm)
   Genes: AMD1

711. usage_prot_W0TE11
   prot_pool → prot_W0TE11  (cytoplasm)
   Genes: ADI1

712. usage_prot_W0TE15
   prot_pool → prot_W0TE15  (cytoplasm)
   Genes: PYD2

713. usage_prot_W0TE16
   prot_pool → prot_W0TE16  (cytoplasm)
   Genes: ARA2

714. usage_prot_W0TE22
   prot_pool → prot_W0TE22  (cytoplasm)
   Genes: SEC53

715. usage_prot_W0TE32
   prot_pool → prot_W0TE32  (cytoplasm)
   Genes: XYL2

716. usage_prot_W0TE45
   prot_pool → prot_W0TE45  (cytoplasm)
   Genes: NIT2

717. usage_prot_W0TE47
   prot_pool → prot_W0TE47  (cytoplasm)
   Genes: VMA21

718. usage_prot_W0TE50
   prot_pool → prot_W0TE50  (cytoplasm)
   Genes: URA2

719. usage_prot_W0TE54
   prot_pool → prot_W0TE54  (cytoplasm)
   Genes: MRI1

720. usage_prot_W0TE67
   prot_pool → prot_W0TE67  (cytoplasm)
   Genes: KLMA_40365

721. usage_prot_W0TE72
   prot_pool → prot_W0TE72  (cytoplasm)
   Genes: RIB5

722. usage_prot_W0TE79
   prot_pool → prot_W0TE79  (cytoplasm)
   Genes: GPI1

723. usage_prot_W0TE83
   prot_pool → prot_W0TE83  (cytoplasm)
   Genes: HIS6

724. usage_prot_W0TE86
   prot_pool → prot_W0TE86  (cytoplasm)
   Genes: CFL1

725. usage_prot_W0TE88
   prot_pool → prot_W0TE88  (cytoplasm)
   Genes: TRX2

726. usage_prot_W0TE89
   prot_pool → prot_W0TE89  (cytoplasm)
   Genes: NCE102

727. usage_prot_W0TE93
   prot_pool → prot_W0TE93  (cytoplasm)
   Genes: MDE1

728. usage_prot_W0TE99
   prot_pool → prot_W0TE99  (cytoplasm)
   Genes: ADE3

729. usage_prot_W0TEA1
   prot_pool → prot_W0TEA1  (cytoplasm)
   Genes: CKI1

730. usage_prot_W0TEB3
   prot_pool → prot_W0TEB3  (cytoplasm)
   Genes: DAL5

731. usage_prot_W0TEB7
   prot_pool → prot_W0TEB7  (cytoplasm)
   Genes: SSY1

732. usage_prot_W0TEB9
   prot_pool → prot_W0TEB9  (cytoplasm)
   Genes: SEC59

733. usage_prot_W0TED6
   prot_pool → prot_W0TED6  (cytoplasm)
   Genes: PRO3

734. usage_prot_W0TED9
   prot_pool → prot_W0TED9  (cytoplasm)
   Genes: PFK27

735. usage_prot_W0TEE1
   prot_pool → prot_W0TEE1  (cytoplasm)
   Genes: HMG1

736. usage_prot_W0TEE2
   prot_pool → prot_W0TEE2  (cytoplasm)
   Genes: YAT2

737. usage_prot_W0TEG0
   prot_pool → prot_W0TEG0  (cytoplasm)
   Genes: ICL1

738. usage_prot_W0TEG3
   prot_pool → prot_W0TEG3  (cytoplasm)
   Genes: CAB3

739. usage_prot_W0TEG4
   prot_pool → prot_W0TEG4  (cytoplasm)
   Genes: IDP1

740. usage_prot_W0TEG5
   prot_pool → prot_W0TEG5  (cytoplasm)
   Genes: CEM1

741. usage_prot_W0TEG9
   prot_pool → prot_W0TEG9  (cytoplasm)
   Genes: MDH1

742. usage_prot_W0TEH1
   prot_pool → prot_W0TEH1  (cytoplasm)
   Genes: URK1

743. usage_prot_W0TEH6
   prot_pool → prot_W0TEH6  (cytoplasm)
   Genes: ACC1

744. usage_prot_W0TEI0
   prot_pool → prot_W0TEI0  (cytoplasm)
   Genes: ALG12

745. usage_prot_W0TEI6
   prot_pool → prot_W0TEI6  (cytoplasm)
   Genes: FET3

746. usage_prot_W0TEJ1
   prot_pool → prot_W0TEJ1  (cytoplasm)
   Genes: STV1

747. usage_prot_W0TEJ5
   prot_pool → prot_W0TEJ5  (cytoplasm)
   Genes: AGP2

748. usage_prot_W0TEK0
   prot_pool → prot_W0TEK0  (cytoplasm)
   Genes: FAS2

749. usage_prot_W0TEK2
   prot_pool → prot_W0TEK2  (cytoplasm)
   Genes: STR2

750. usage_prot_W0TEK8
   prot_pool → prot_W0TEK8  (cytoplasm)
   Genes: SSB

751. usage_prot_W0TEL3
   prot_pool → prot_W0TEL3  (cytoplasm)
   Genes: KLMA_50597

752. usage_prot_W0TEL7
   prot_pool → prot_W0TEL7  (cytoplasm)
   Genes: KLMA_60222

753. usage_prot_W0TEM2
   prot_pool → prot_W0TEM2  (cytoplasm)
   Genes: INP53

754. usage_prot_W0TEM5
   prot_pool → prot_W0TEM5  (cytoplasm)
   Genes: PNP1

755. usage_prot_W0TEP4
   prot_pool → prot_W0TEP4  (cytoplasm)
   Genes: SET1

756. usage_prot_W0TEP9
   prot_pool → prot_W0TEP9  (cytoplasm)
   Genes: BPL1

757. usage_prot_W0TER0
   prot_pool → prot_W0TER0  (cytoplasm)
   Genes: LAT1

758. usage_prot_W0TER2
   prot_pool → prot_W0TER2  (cytoplasm)
   Genes: MEP3

759. usage_prot_W0TER8
   prot_pool → prot_W0TER8  (cytoplasm)
   Genes: RIB2

760. usage_prot_W0TES8
   prot_pool → prot_W0TES8  (cytoplasm)
   Genes: BIO5

761. usage_prot_W0TET6
   prot_pool → prot_W0TET6  (cytoplasm)
   Genes: FCY2

762. usage_prot_W0TEU3
   prot_pool → prot_W0TEU3  (cytoplasm)
   Genes: CDC60

763. usage_prot_W0TEV0
   prot_pool → prot_W0TEV0  (cytoplasm)
   Genes: UGP1

764. usage_prot_W0TEW3
   prot_pool → prot_W0TEW3  (cytoplasm)
   Genes: AOI

765. usage_prot_W0TEW4
   prot_pool → prot_W0TEW4  (cytoplasm)
   Genes: KLMA_60040

766. usage_prot_W0TEW5
   prot_pool → prot_W0TEW5  (cytoplasm)
   Genes: pheS

767. usage_prot_W0TEX6
   prot_pool → prot_W0TEX6  (cytoplasm)
   Genes: RIB1

768. usage_prot_W0TEY0
   prot_pool → prot_W0TEY0  (cytoplasm)
   Genes: ALG10

769. usage_prot_W0TEY1
   prot_pool → prot_W0TEY1  (cytoplasm)
   Genes: FRE3

770. usage_prot_W0TEY4
   prot_pool → prot_W0TEY4  (cytoplasm)
   Genes: AAC

771. usage_prot_W0TEY9
   prot_pool → prot_W0TEY9  (cytoplasm)
   Genes: MIS1

772. usage_prot_W0TEZ1
   prot_pool → prot_W0TEZ1  (cytoplasm)
   Genes: FRE8

773. usage_prot_W0TEZ4
   prot_pool → prot_W0TEZ4  (cytoplasm)
   Genes: PDC1

774. usage_prot_W0TEZ5
   prot_pool → prot_W0TEZ5  (cytoplasm)
   Genes: POS5

775. usage_prot_W0TEZ8
   prot_pool → prot_W0TEZ8  (cytoplasm)
   Genes: NAM2

776. usage_prot_W0TF02
   prot_pool → prot_W0TF02  (cytoplasm)
   Genes: MPG1

777. usage_prot_W0TF03
   prot_pool → prot_W0TF03  (cytoplasm)
   Genes: AGP1

778. usage_prot_W0TF09
   prot_pool → prot_W0TF09  (cytoplasm)
   Genes: PCT1

779. usage_prot_W0TF11
   prot_pool → prot_W0TF11  (cytoplasm)
   Genes: SHM1

780. usage_prot_W0TF18
   prot_pool → prot_W0TF18  (cytoplasm)
   Genes: UGA4

781. usage_prot_W0TF20
   prot_pool → prot_W0TF20  (cytoplasm)
   Genes: YMR1

782. usage_prot_W0TF23
   prot_pool → prot_W0TF23  (cytoplasm)
   Genes: KLMA_60382

783. usage_prot_W0TF27
   prot_pool → prot_W0TF27  (cytoplasm)
   Genes: BTN1

784. usage_prot_W0TF38
   prot_pool → prot_W0TF38  (cytoplasm)
   Genes: gabD

785. usage_prot_W0TF41
   prot_pool → prot_W0TF41  (cytoplasm)
   Genes: FAD1

786. usage_prot_W0TF43
   prot_pool → prot_W0TF43  (cytoplasm)
   Genes: HARS

787. usage_prot_W0TF44
   prot_pool → prot_W0TF44  (cytoplasm)
   Genes: TRP1

788. usage_prot_W0TF55
   prot_pool → prot_W0TF55  (cytoplasm)
   Genes: HXK1

789. usage_prot_W0TF59
   prot_pool → prot_W0TF59  (cytoplasm)
   Genes: AIM22

790. usage_prot_W0TF60
   prot_pool → prot_W0TF60  (cytoplasm)
   Genes: cyp524A1

791. usage_prot_W0TF62
   prot_pool → prot_W0TF62  (cytoplasm)
   Genes: AVT3

792. usage_prot_W0TF65
   prot_pool → prot_W0TF65  (cytoplasm)
   Genes: AVT6

793. usage_prot_W0TF68
   prot_pool → prot_W0TF68  (cytoplasm)
   Genes: ICL2

794. usage_prot_W0TF72
   prot_pool → prot_W0TF72  (cytoplasm)
   Genes: ADO1

795. usage_prot_W0TF75
   prot_pool → prot_W0TF75  (cytoplasm)
   Genes: PHA2

796. usage_prot_W0TF85
   prot_pool → prot_W0TF85  (cytoplasm)
   Genes: GCD11

797. usage_prot_W0TF87
   prot_pool → prot_W0TF87  (cytoplasm)
   Genes: STL1

798. usage_prot_W0TF96
   prot_pool → prot_W0TF96  (cytoplasm)
   Genes: FBP1

799. usage_prot_W0TF97
   prot_pool → prot_W0TF97  (cytoplasm)
   Genes: SOL1

800. usage_prot_W0TF99
   prot_pool → prot_W0TF99  (cytoplasm)
   Genes: ERG2

801. usage_prot_W0TFA2
   prot_pool → prot_W0TFA2  (cytoplasm)
   Genes: GLO1

802. usage_prot_W0TFA3
   prot_pool → prot_W0TFA3  (cytoplasm)
   Genes: TOM20

803. usage_prot_W0TFA8
   prot_pool → prot_W0TFA8  (cytoplasm)
   Genes: CIT3

804. usage_prot_W0TFB8
   prot_pool → prot_W0TFB8  (cytoplasm)
   Genes: MCH2

805. usage_prot_W0TFC1
   prot_pool → prot_W0TFC1  (cytoplasm)
   Genes: DLD2

806. usage_prot_W0TFC5
   prot_pool → prot_W0TFC5  (cytoplasm)
   Genes: UGA4

807. usage_prot_W0TFD7
   prot_pool → prot_W0TFD7  (cytoplasm)
   Genes: MDL2

808. usage_prot_W0TFE1
   prot_pool → prot_W0TFE1  (cytoplasm)
   Genes: PCM1

809. usage_prot_W0TFE9
   prot_pool → prot_W0TFE9  (cytoplasm)
   Genes: TEP1

810. usage_prot_W0TFF3
   prot_pool → prot_W0TFF3  (cytoplasm)
   Genes: PGA3

811. usage_prot_W0TFF9
   prot_pool → prot_W0TFF9  (cytoplasm)
   Genes: PGM3

812. usage_prot_W0TFG2
   prot_pool → prot_W0TFG2  (cytoplasm)
   Genes: CDS1

813. usage_prot_W0TFG9
   prot_pool → prot_W0TFG9  (cytoplasm)
   Genes: MET3

814. usage_prot_W0TFH3
   prot_pool → prot_W0TFH3  (cytoplasm)
   Genes: XKS1

815. usage_prot_W0TFH6
   prot_pool → prot_W0TFH6  (cytoplasm)
   Genes: HOL1

816. usage_prot_W0TFH8
   prot_pool → prot_W0TFH8  (cytoplasm)
   Genes: SNF3

817. usage_prot_W0TFH9
   prot_pool → prot_W0TFH9  (cytoplasm)
   Genes: TIM21

818. usage_prot_W0TFJ7
   prot_pool → prot_W0TFJ7  (cytoplasm)
   Genes: SHY1

819. usage_prot_W0TFK1
   prot_pool → prot_W0TFK1  (cytoplasm)
   Genes: FAA2

820. usage_prot_W0TFK2
   prot_pool → prot_W0TFK2  (cytoplasm)
   Genes: ywtG

821. usage_prot_W0TFK4
   prot_pool → prot_W0TFK4  (cytoplasm)
   Genes: MSK1

822. usage_prot_W0TFK5
   prot_pool → prot_W0TFK5  (cytoplasm)
   Genes: PRS3

823. usage_prot_W0TFK6
   prot_pool → prot_W0TFK6  (cytoplasm)
   Genes: KLMA_80106

824. usage_prot_W0TFL7
   prot_pool → prot_W0TFL7  (cytoplasm)
   Genes: FAT1

825. usage_prot_W0TFL8
   prot_pool → prot_W0TFL8  (cytoplasm)
   Genes: AYR1

826. usage_prot_W0TFM2
   prot_pool → prot_W0TFM2  (cytoplasm)
   Genes: MAE1

827. usage_prot_W0TFM9
   prot_pool → prot_W0TFM9  (cytoplasm)
   Genes: mtr

828. usage_prot_W0TFN3
   prot_pool → prot_W0TFN3  (cytoplasm)
   Genes: MCD4

829. usage_prot_W0TFP1
   prot_pool → prot_W0TFP1  (cytoplasm)
   Genes: CCP1

830. usage_prot_W0TFP9
   prot_pool → prot_W0TFP9  (cytoplasm)
   Genes: ALG11

831. usage_prot_W0TFQ0
   prot_pool → prot_W0TFQ0  (cytoplasm)
   Genes: RIB3

832. usage_prot_W0TFR0
   prot_pool → prot_W0TFR0  (cytoplasm)
   Genes: FMP37

833. usage_prot_W0TFR6
   prot_pool → prot_W0TFR6  (cytoplasm)
   Genes: YPK9

834. usage_prot_W0TFS0
   prot_pool → prot_W0TFS0  (cytoplasm)
   Genes: SNF2

835. usage_prot_W0TFS2
   prot_pool → prot_W0TFS2  (cytoplasm)
   Genes: FET5

836. usage_prot_W0TFS5
   prot_pool → prot_W0TFS5  (cytoplasm)
   Genes: KLMA_70050

837. usage_prot_W0TFS9
   prot_pool → prot_W0TFS9  (cytoplasm)
   Genes: PHO8

838. usage_prot_W0TFT5
   prot_pool → prot_W0TFT5  (cytoplasm)
   Genes: PTR2

839. usage_prot_W0TFU0
   prot_pool → prot_W0TFU0  (cytoplasm)
   Genes: SFA1

840. usage_prot_W0TFW1
   prot_pool → prot_W0TFW1  (cytoplasm)
   Genes: KLMA_60415

841. usage_prot_W0TFW6
   prot_pool → prot_W0TFW6  (cytoplasm)
   Genes: LPD1

842. usage_prot_W0TFW7
   prot_pool → prot_W0TFW7  (cytoplasm)
   Genes: RKI1

843. usage_prot_W0TFW9
   prot_pool → prot_W0TFW9  (cytoplasm)
   Genes: ASP1

844. usage_prot_W0TFX4
   prot_pool → prot_W0TFX4  (cytoplasm)
   Genes: GRE2

845. usage_prot_W0TFY3
   prot_pool → prot_W0TFY3  (cytoplasm)
   Genes: KHT2

846. usage_prot_W0TFY5
   prot_pool → prot_W0TFY5  (cytoplasm)
   Genes: KTR1

847. usage_prot_W0TFZ8
   prot_pool → prot_W0TFZ8  (cytoplasm)
   Genes: ERG13

848. usage_prot_W0TG06
   prot_pool → prot_W0TG06  (cytoplasm)
   Genes: ywtG

849. usage_prot_W0TG07
   prot_pool → prot_W0TG07  (cytoplasm)
   Genes: LRO1

850. usage_prot_W0TG08
   prot_pool → prot_W0TG08  (cytoplasm)
   Genes: WBP1

851. usage_prot_W0TG18
   prot_pool → prot_W0TG18  (cytoplasm)
   Genes: ERG24

852. usage_prot_W0TG19
   prot_pool → prot_W0TG19  (cytoplasm)
   Genes: PHO91

853. usage_prot_W0TG25
   prot_pool → prot_W0TG25  (cytoplasm)
   Genes: RNR1

854. usage_prot_W0TG27
   prot_pool → prot_W0TG27  (cytoplasm)
   Genes: ARG56

855. usage_prot_W0TG34
   prot_pool → prot_W0TG34  (cytoplasm)
   Genes: YSA1

856. usage_prot_W0TG35
   prot_pool → prot_W0TG35  (cytoplasm)
   Genes: DFG10

857. usage_prot_W0TG40
   prot_pool → prot_W0TG40  (cytoplasm)
   Genes: LTP1

858. usage_prot_W0TG45
   prot_pool → prot_W0TG45  (cytoplasm)
   Genes: ADH3

859. usage_prot_W0TG47
   prot_pool → prot_W0TG47  (cytoplasm)
   Genes: FCY2

860. usage_prot_W0TG72
   prot_pool → prot_W0TG72  (cytoplasm)
   Genes: AIM10

861. usage_prot_W0TG87
   prot_pool → prot_W0TG87  (cytoplasm)
   Genes: VAN1

862. usage_prot_W0TG91
   prot_pool → prot_W0TG91  (cytoplasm)
   Genes: HIP1

863. usage_prot_W0TG93
   prot_pool → prot_W0TG93  (cytoplasm)
   Genes: TDH1

864. usage_prot_W0TG97
   prot_pool → prot_W0TG97  (cytoplasm)
   Genes: PRS4

865. usage_prot_W0TG98
   prot_pool → prot_W0TG98  (cytoplasm)
   Genes: MNN1

866. usage_prot_W0TG99
   prot_pool → prot_W0TG99  (cytoplasm)
   Genes: CRD1

867. usage_prot_W0TGA3
   prot_pool → prot_W0TGA3  (cytoplasm)
   Genes: FRE1

868. usage_prot_W0TGA8
   prot_pool → prot_W0TGA8  (cytoplasm)
   Genes: THI73

869. usage_prot_W0TGD1
   prot_pool → prot_W0TGD1  (cytoplasm)
   Genes: ARO2

870. usage_prot_W0TGD9
   prot_pool → prot_W0TGD9  (cytoplasm)
   Genes: HXT15

871. usage_prot_W0TGE2
   prot_pool → prot_W0TGE2  (cytoplasm)
   Genes: KLMA_70295

872. usage_prot_W0TGE6
   prot_pool → prot_W0TGE6  (cytoplasm)
   Genes: KLMA_80406

873. usage_prot_W0TGF1
   prot_pool → prot_W0TGF1  (cytoplasm)
   Genes: FPS1

874. usage_prot_W0TGF6
   prot_pool → prot_W0TGF6  (cytoplasm)
   Genes: MUP3

875. usage_prot_W0TGF8
   prot_pool → prot_W0TGF8  (cytoplasm)
   Genes: SDH4

876. usage_prot_W0TGG7
   prot_pool → prot_W0TGG7  (cytoplasm)
   Genes: IDH1

877. usage_prot_W0TGH3
   prot_pool → prot_W0TGH3  (cytoplasm)
   Genes: COB

878. usage_prot_W0TGH6
   prot_pool → prot_W0TGH6  (cytoplasm)
   Genes: KLMA_80149

879. usage_prot_W0TGH7
   prot_pool → prot_W0TGH7  (cytoplasm)
   Genes: CDD1

880. usage_prot_W0TGI5
   prot_pool → prot_W0TGI5  (cytoplasm)
   Genes: COX5A

881. usage_prot_W0TGI7
   prot_pool → prot_W0TGI7  (cytoplasm)
   Genes: VPS34

882. usage_prot_W0TGJ9
   prot_pool → prot_W0TGJ9  (cytoplasm)
   Genes: AQR1

883. usage_prot_W0TGK2
   prot_pool → prot_W0TGK2  (cytoplasm)
   Genes: MCH4

884. usage_prot_W0TGK9
   prot_pool → prot_W0TGK9  (cytoplasm)
   Genes: FUI1

885. usage_prot_W0TGM3
   prot_pool → prot_W0TGM3  (cytoplasm)
   Genes: IPK1

886. usage_prot_W0TGM4
   prot_pool → prot_W0TGM4  (cytoplasm)
   Genes: KLMA_50610

887. usage_prot_W0TGM5
   prot_pool → prot_W0TGM5  (cytoplasm)
   Genes: OST3

888. usage_prot_W0TGN5
   prot_pool → prot_W0TGN5  (cytoplasm)
   Genes: FET4

889. usage_prot_W0TGN7
   prot_pool → prot_W0TGN7  (cytoplasm)
   Genes: PAN6

890. usage_prot_W0TGP2
   prot_pool → prot_W0TGP2  (cytoplasm)
   Genes: GLN1

891. usage_prot_W0TGP4
   prot_pool → prot_W0TGP4  (cytoplasm)
   Genes: OST2

892. usage_prot_W0TGT5
   prot_pool → prot_W0TGT5  (cytoplasm)
   Genes: RHR2

893. usage_prot_W0TGU3
   prot_pool → prot_W0TGU3  (cytoplasm)
   Genes: ABZ1

894. usage_prot_W0TGU4
   prot_pool → prot_W0TGU4  (cytoplasm)
   Genes: SPE3

895. usage_prot_W0TGV0
   prot_pool → prot_W0TGV0  (cytoplasm)
   Genes: LYS2

896. usage_prot_W0TGW5
   prot_pool → prot_W0TGW5  (cytoplasm)
   Genes: SSO1

897. usage_prot_W0TGW9
   prot_pool → prot_W0TGW9  (cytoplasm)
   Genes: ALG5

898. usage_prot_W0TGX8
   prot_pool → prot_W0TGX8  (cytoplasm)
   Genes: ADY2

899. usage_prot_W0TGY4
   prot_pool → prot_W0TGY4  (cytoplasm)
   Genes: FCY1

900. usage_prot_W0TGY6
   prot_pool → prot_W0TGY6  (cytoplasm)
   Genes: JEN1

901. usage_prot_W0TGY9
   prot_pool → prot_W0TGY9  (cytoplasm)
   Genes: ADH6

902. usage_prot_W0TGZ0
   prot_pool → prot_W0TGZ0  (cytoplasm)
   Genes: SER2

903. usage_prot_W0TGZ3
   prot_pool → prot_W0TGZ3  (cytoplasm)
   Genes: UGA4

904. usage_prot_W0TGZ5
   prot_pool → prot_W0TGZ5  (cytoplasm)
   Genes: TRP2

905. usage_prot_W0TH02
   prot_pool → prot_W0TH02  (cytoplasm)
   Genes: KLMA_80017

906. usage_prot_W0TH19
   prot_pool → prot_W0TH19  (cytoplasm)
   Genes: ALG6

907. usage_prot_W0TH20
   prot_pool → prot_W0TH20  (cytoplasm)
   Genes: ILS1

908. usage_prot_W0TH21
   prot_pool → prot_W0TH21  (cytoplasm)
   Genes: GPI18

909. usage_prot_W0TH29
   prot_pool → prot_W0TH29  (cytoplasm)
   Genes: KLMA_70278

910. usage_prot_W0TH32
   prot_pool → prot_W0TH32  (cytoplasm)
   Genes: ALG3

911. usage_prot_W0TH42
   prot_pool → prot_W0TH42  (cytoplasm)
   Genes: MNN1

912. usage_prot_W0TH43
   prot_pool → prot_W0TH43  (cytoplasm)
   Genes: HXT14

913. usage_prot_W0TH65
   prot_pool → prot_W0TH65  (cytoplasm)
   Genes: HEM14

914. usage_prot_W0TH97
   prot_pool → prot_W0TH97  (cytoplasm)
   Genes: COX3

915. usage_prot_W0THA1
   prot_pool → prot_W0THA1  (cytoplasm)
   Genes: AVT7

916. usage_prot_W0THA2
   prot_pool → prot_W0THA2  (cytoplasm)
   Genes: KLMA_60198

917. usage_prot_W0THB9
   prot_pool → prot_W0THB9  (cytoplasm)
   Genes: NCE103

918. usage_prot_W0THD8
   prot_pool → prot_W0THD8  (cytoplasm)
   Genes: PTR2

919. usage_prot_W0THE4
   prot_pool → prot_W0THE4  (cytoplasm)
   Genes: MLS1

920. usage_prot_W0THG1
   prot_pool → prot_W0THG1  (cytoplasm)
   Genes: CPT1

921. usage_prot_W0THG6
   prot_pool → prot_W0THG6  (cytoplasm)
   Genes: FKS3

922. usage_prot_W0THK9
   prot_pool → prot_W0THK9  (cytoplasm)
   Genes: KLMA_60323

923. usage_prot_W0THL5
   prot_pool → prot_W0THL5  (cytoplasm)
   Genes: PDH1

924. usage_prot_W0THM0
   prot_pool → prot_W0THM0  (cytoplasm)
   Genes: LEU5

925. usage_prot_W0THM4
   prot_pool → prot_W0THM4  (cytoplasm)
   Genes: DEG1

926. usage_prot_W0THP1
   prot_pool → prot_W0THP1  (cytoplasm)
   Genes: LAC12

927. usage_prot_W0THQ0
   prot_pool → prot_W0THQ0  (cytoplasm)
   Genes: THI72

928. usage_prot_W0THQ3
   prot_pool → prot_W0THQ3  (cytoplasm)
   Genes: ALG1

929. usage_prot_W0THR2
   prot_pool → prot_W0THR2  (cytoplasm)
   Genes: MET12

930. usage_prot_W0THR5
   prot_pool → prot_W0THR5  (cytoplasm)
   Genes: TKL1

931. usage_prot_W0THR7
   prot_pool → prot_W0THR7  (cytoplasm)
   Genes: ERG10

932. usage_prot_W0THS3
   prot_pool → prot_W0THS3  (cytoplasm)
   Genes: GRS1

933. usage_prot_W0THS6
   prot_pool → prot_W0THS6  (cytoplasm)
   Genes: ISM1

934. usage_prot_W0THS8
   prot_pool → prot_W0THS8  (cytoplasm)
   Genes: GPI12

935. usage_prot_W0THS9
   prot_pool → prot_W0THS9  (cytoplasm)
   Genes: TPS1

936. usage_prot_W0THT3
   prot_pool → prot_W0THT3  (cytoplasm)
   Genes: SAM4

937. usage_prot_W0THT4
   prot_pool → prot_W0THT4  (cytoplasm)
   Genes: COX7

938. usage_prot_W0THU4
   prot_pool → prot_W0THU4  (cytoplasm)
   Genes: ARO7

939. usage_prot_W0THU8
   prot_pool → prot_W0THU8  (cytoplasm)
   Genes: KLMA_60413

940. usage_prot_W0THU9
   prot_pool → prot_W0THU9  (cytoplasm)
   Genes: SBH1

941. usage_prot_W0THV6
   prot_pool → prot_W0THV6  (cytoplasm)
   Genes: ARO9

942. usage_prot_W0THY0
   prot_pool → prot_W0THY0  (cytoplasm)
   Genes: SSA3

943. usage_prot_W0TI04
   prot_pool → prot_W0TI04  (cytoplasm)
   Genes: LYS12

944. usage_prot_W0TI27
   prot_pool → prot_W0TI27  (cytoplasm)
   Genes: GUT1

945. usage_prot_W0TI30
   prot_pool → prot_W0TI30  (cytoplasm)
   Genes: LYS21

946. usage_prot_W0TI35
   prot_pool → prot_W0TI35  (cytoplasm)
   Genes: HIS5

947. usage_prot_W0TI41
   prot_pool → prot_W0TI41  (cytoplasm)
   Genes: FCY2

948. usage_prot_W0TI47
   prot_pool → prot_W0TI47  (cytoplasm)
   Genes: KLMA_80180

949. usage_prot_W0TI50
   prot_pool → prot_W0TI50  (cytoplasm)
   Genes: KLMA_90009

950. usage_prot_W0TI51
   prot_pool → prot_W0TI51  (cytoplasm)
   Genes: BGL2

951. usage_prot_W0TI58
   prot_pool → prot_W0TI58  (cytoplasm)
   Genes: CAB4

952. usage_prot_W0TI79
   prot_pool → prot_W0TI79  (cytoplasm)
   Genes: KTR1

953. usage_prot_W0TI87
   prot_pool → prot_W0TI87  (cytoplasm)
   Genes: VAM3

954. usage_prot_W0TI98
   prot_pool → prot_W0TI98  (cytoplasm)
   Genes: KLMA_60553

955. usage_prot_W0TIA2
   prot_pool → prot_W0TIA2  (cytoplasm)
   Genes: KLMA_70001

956. usage_prot_W0TIH4
   prot_pool → prot_W0TIH4  (cytoplasm)
   Genes: URA7

957. usage_prot_W0TIM9
   prot_pool → prot_W0TIM9  (cytoplasm)
   Genes: PET112

958. usage_prot_W0TIQ0
   prot_pool → prot_W0TIQ0  (cytoplasm)
   Genes: ARG8

959. usage_prot_W0TIR7
   prot_pool → prot_W0TIR7  (cytoplasm)
   Genes: FCY2

960. usage_prot_W0TIS0
   prot_pool → prot_W0TIS0  (cytoplasm)
   Genes: NEO1

961. usage_prot_W0TIS3
   prot_pool → prot_W0TIS3  (cytoplasm)
   Genes: YBT1

962. usage_prot_W0TIU0
   prot_pool → prot_W0TIU0  (cytoplasm)
   Genes: COX2

963. usage_prot_W0TIU1
   prot_pool → prot_W0TIU1  (cytoplasm)
   Genes: VMA11

964. usage_prot_W0TIX3
   prot_pool → prot_W0TIX3  (cytoplasm)
   Genes: HRD3

965. usage_prot_W0TIY0
   prot_pool → prot_W0TIY0  (cytoplasm)
   Genes: ALO1

966. usage_prot_W0TIY9
   prot_pool → prot_W0TIY9  (cytoplasm)
   Genes: MET16

967. usage_prot_W0TIZ7
   prot_pool → prot_W0TIZ7  (cytoplasm)
   Genes: ASN1

968. usage_prot_W0TJ01
   prot_pool → prot_W0TJ01  (cytoplasm)
   Genes: TAZ1

969. usage_prot_W0TJ13
   prot_pool → prot_W0TJ13  (cytoplasm)
   Genes: ANT1

970. usage_prot_W0TJ83
   prot_pool → prot_W0TJ83  (cytoplasm)
   Genes: DYS1

971. usage_prot_W0TJ94
   prot_pool → prot_W0TJ94  (cytoplasm)
   Genes: PTR2

972. usage_prot_W0TJE4
   prot_pool → prot_W0TJE4  (cytoplasm)
   Genes: FOX2

973. usage_prot_W0TJF7
   prot_pool → prot_W0TJF7  (cytoplasm)
   Genes: KLMA_70436

974. usage_prot_W0TJK0
   prot_pool → prot_W0TJK0  (cytoplasm)
   Genes: FRE3

975. usage_prot_W0TJL8
   prot_pool → prot_W0TJL8  (cytoplasm)
   Genes: plc1

976. usage_prot_W0TJM6
   prot_pool → prot_W0TJM6  (cytoplasm)
   Genes: FUM1

977. usage_prot_W0TJQ5
   prot_pool → prot_W0TJQ5  (cytoplasm)
   Genes: MNN1

978. usage_prot_W0TJR0
   prot_pool → prot_W0TJR0  (cytoplasm)
   Genes: mcfL

979. usage_prot_W0TJU3
   prot_pool → prot_W0TJU3  (cytoplasm)
   Genes: CAB2

980. usage_prot_W0TJV1
   prot_pool → prot_W0TJV1  (cytoplasm)
   Genes: lag1

981. usage_prot_W0TJY0
   prot_pool → prot_W0TJY0  (cytoplasm)
   Genes: PFK26

982. usage_prot_W0TK04
   prot_pool → prot_W0TK04  (cytoplasm)
   Genes: CPA2

983. usage_prot_W0TK32
   prot_pool → prot_W0TK32  (cytoplasm)
   Genes: RHO2

984. usage_prot_W0TK55
   prot_pool → prot_W0TK55  (cytoplasm)
   Genes: AVT4

985. usage_prot_W0TK60
   prot_pool → prot_W0TK60  (cytoplasm)
   Genes: CYC3

986. usage_prot_W0TK97
   prot_pool → prot_W0TK97  (cytoplasm)
   Genes: ITR2

987. usage_prot_W0TKD3
   prot_pool → prot_W0TKD3  (cytoplasm)
   Genes: amdS

988. usage_prot_W0TKF9
   prot_pool → prot_W0TKF9  (cytoplasm)
   Genes: MET6

989. usage_prot_W0TKL8
   prot_pool → prot_W0TKL8  (cytoplasm)
   Genes: SDH2

990. usage_prot_W0TKQ2
   prot_pool → prot_W0TKQ2  (cytoplasm)
   Genes: ATP6

991. usage_prot_standard
   prot_pool → prot_standard  (cytoplasm)
   Genes: std